One subsystem of B_obeum (behzadk/ParaGEM), a genome-scale metabolic model of an organism or community that the file does not name: 87 reactions and 83 genes.
The model file names no subsystems; reactions are grouped by the subsystem or pathway that their identifiers have in BiGG, VMH, KEGG or MetaCyc, so a group may be only a fragment of its pathway.

- H+ [extracellular space] + 2-Phosphoglycolate [extracellular space] <-> 2-Phosphoglycolate [cytosol] + H+ [cytosol]. 2 Phosphoglycolate transport inout via proton symport, no gene assigned.
- 3'-AMP [extracellular space] + H+ [extracellular space] <-> H+ [cytosol] + 3'-AMP [cytosol]. 3  AMP transport inout via proton symport, no gene assigned.
- 3'-cmp [extracellular space] + H+ [extracellular space] <-> H+ [cytosol] + 3'-cmp [cytosol]. 3  CMP transport in via proton symport, no gene assigned.
- 3'-UMP [extracellular space] + H+ [extracellular space] <-> H+ [cytosol] + 3'-UMP [cytosol]. 3  UMP transport in via proton symport, no gene assigned.
- 4-Hydroxy-L-threonine [extracellular space] <-> 4-Hydroxy-L-threonine [periplasm]. 4-hydroxy-L-threonine transport, no gene assigned.
- 5-Methylthio-D-ribose [extracellular space] + H+ [extracellular space] <-> 5-Methylthio-D-ribose [cytosol] + H+ [cytosol]. 5 Methylthio D ribose transport inout via proton symport, no gene assigned.
- L Arabinitol [extracellular space] <-> L Arabinitol [cytosol]. L arabinitol transport via passive diffusion, no gene assigned.
- ATP [cytosol] + H2O [cytosol] + L-Arabinose [extracellular space] -> ADP [cytosol] + L-Arabinose [cytosol] + H+ [cytosol] + Phosphate [cytosol]. L-arabinose transport via ABC system (EC 3.6.3.17), encoded by EDM85387_1 or (EDM87155_1 and EDM87157_1 and EDM87836_1).
- L-Arabinose [extracellular space] + H+ [extracellular space] <-> L-Arabinose [cytosol] + H+ [cytosol]. L-arabinose transport via proton symport, encoded by EDM86084_1.
- L-Aspartate [extracellular space] + H+ [extracellular space] <-> L-Aspartate [cytosol] + H+ [cytosol]. L aspartate reversible transport via proton symport, encoded by EDM88878_1.
- R R 2 3 Butanediol [cytosol] <-> R R 2 3 Butanediol [extracellular space]. R R  butanediol transport, no gene assigned.
- ATP [cytosol] + Calcium [cytosol] + H2O [cytosol] -> ADP [cytosol] + H+ [cytosol] + Phosphate [cytosol] + Calcium [extracellular space]. Calcium efflux  via ABC system (EC 3.6.3, 3.6.3.8), encoded by EDM88038_1.
- ATP [cytosol] + Cadmium [cytosol] + H2O [cytosol] -> ADP [cytosol] + H+ [cytosol] + Phosphate [cytosol] + Cadmium [extracellular space]. Cadmium transport out via ABC system (EC 3.6.3.46), encoded by EDM86691_1 or EDM89015_1.
- Cadmium [cytosol] + H+ [extracellular space] + Potassium [extracellular space] -> H+ [cytosol] + Potassium [cytosol] + Cadmium [extracellular space]. Cadminum transport out via antiport, encoded by EDM85515_1.
- H+ [extracellular space] + L-Citrulline [extracellular space] <-> L-Citrulline [cytosol] + H+ [cytosol]. Citrulline reversible transport via proton symport, no gene assigned.
- Citrate [extracellular space] + H+ [extracellular space] + Nickel [extracellular space] -> Citrate [cytosol] + H+ [cytosol] + Nickel [cytosol]. Citrate transport in via Ni complex, no gene assigned.
- ATP [cytosol] + H2O [cytosol] + Co2+ [extracellular space] -> ADP [cytosol] + Co2+ [cytosol] + H+ [cytosol] + Phosphate [cytosol]. Cobalt transport via ABC system, encoded by (EDM89173_1 and EDM89174_1) or (EDM85508_1 and EDM85509_1 and EDM85510_1).
- H+ [extracellular space] + Chromate [cytosol] -> H+ [cytosol] + Chromate [extracellular space]. Chromate transport out via proton antiport, encoded by EDM85444_1.
- Cytosine [extracellular space] + H+ [extracellular space] -> Cytosine [cytosol] + H+ [cytosol]. Cytosine transport in via proton symport, encoded by EDM87149_1.
- ATP [cytosol] + Cu2+ [cytosol] + H2O [cytosol] -> ADP [cytosol] + H+ [cytosol] + Phosphate [cytosol] + Cu2+ [extracellular space]. Copper export via ATPase (EC 3.6.3.4), encoded by EDM85300_1.
- Cys-Gly [extracellular space] + H+ [extracellular space] -> Cys-Gly [cytosol] + H+ [cytosol]. Cys Gly transport in via symport, no gene assigned.
- D-Alanine [extracellular space] + H+ [extracellular space] <-> D-Alanine [cytosol] + H+ [cytosol]. D-alanine transport via proton symport, encoded by EDM88321_1 or EDM89169_1 or EDM89191_1.
- Dodecanoate (n-C12:0) [periplasm] + H+ [periplasm] -> Dodecanoate (n-C12:0) [cytosol] + H+ [cytosol]. Dodecanoate transport via proton symport, no gene assigned.
- H+ [extracellular space] + Dextrin [extracellular space] -> H+ [cytosol] + Dextrin [cytosol]. Dextrin transport in via proton symport, no gene assigned.
- Dihydroxyacetone [extracellular space] <-> Dihydroxyacetone [cytosol]. Dihydroxyacetone transport via facilitated diffusion, no gene assigned.
- H+ [extracellular space] + D-Serine [extracellular space] <-> H+ [cytosol] + D-Serine [cytosol]. D-serine transport via proton symport, encoded by EDM89191_1.
- ATP [cytosol] + H2O [cytosol] + Fe2+ [extracellular space] -> ADP [cytosol] + Fe2+ [cytosol] + H+ [cytosol] + Phosphate [cytosol]. Iron (II) transport via ABC system, encoded by EDM86872_1 or EDM87510_1 or EDM88216_1 or EDM89154_1 or (EDM86449_1 and EDM86872_1).
- H+ [extracellular space] + Folate [extracellular space] <-> H+ [cytosol] + Folate [cytosol]. Folate transport via proton simport, no gene assigned.
- Fumarate [extracellular space] + H+ [extracellular space] <-> Fumarate [cytosol] + H+ [cytosol]. Fumarate reversible transport via symport, encoded by EDM85727_1.
- Phosphoenolpyruvate [cytosol] + Galactitol [extracellular space] -> Galactitol 1-phosphate [cytosol] + Pyruvate [cytosol]. Galactitol transport via PEP:Pyr PTS, no gene assigned.
- D-Gluconate [extracellular space] + H+ [extracellular space] <-> D-Gluconate [cytosol] + H+ [cytosol]. D-gluconate transport via proton symport, reversible, encoded by EDM86601_1.
- Phosphoenolpyruvate [cytosol] + D-Glucose [extracellular space] -> D-Glucose 6-phosphate [cytosol] + Pyruvate [cytosol]. D-glucose transport via PEP:Pyr PTS, encoded by EDM89290_1 and EDM89291_1 and EDM89293_1.
- ATP [cytosol] + H2O [cytosol] + L-Glutamate [extracellular space] -> ADP [cytosol] + L-Glutamate [cytosol] + H+ [cytosol] + Phosphate [cytosol]. L-glutamate transport via ABC system (EC 3.6.3.21), encoded by EDM89116_1 and EDM89117_1.
- L-Glutamate [extracellular space] + H+ [extracellular space] <-> L-Glutamate [cytosol] + H+ [cytosol]. L glutamate transport via proton symport  reversible, encoded by EDM88878_1.
- ATP [cytosol] + H2O [cytosol] + Beta-1,3/1,4-glucan (Barley, n=6, Glc beta1->3,4 Glc) [extracellular space] -> ADP [cytosol] + H+ [cytosol] + Phosphate [cytosol] + Beta-1,3/1,4-glucan (Barley, n=6, Glc beta1->3,4 Glc) [cytosol]. Glucan transport via ATP transporter, no gene assigned.
- ATP [cytosol] + H2O [cytosol] + Beta-1,3/1,4-glucan (Barley, n=4, Glc beta1->3,4 Glc) [extracellular space] -> ADP [cytosol] + H+ [cytosol] + Phosphate [cytosol] + Beta-1,3/1,4-glucan (Barley, n=4, Glc beta1->3,4 Glc) [cytosol]. Glucan transport via ATP transporter, no gene assigned.
- L-Glutamate [extracellular space] + Sodium [extracellular space] -> L-Glutamate [cytosol] + Sodium [cytosol]. Na+/glutamate symport, encoded by EDM88878_1.
- Glycine betaine [extracellular space] + H+ [extracellular space] <-> Glycine betaine [cytosol] + H+ [cytosol]. Glycine betaine transport via proton symport, reversible, no gene assigned.
- GMP [extracellular space] + H+ [extracellular space] <-> GMP [cytosol] + H+ [cytosol]. GMP transport inout via proton symport, no gene assigned.
- H+ [extracellular space] + L-Isoleucine [extracellular space] <-> H+ [cytosol] + L-Isoleucine [cytosol]. L isoleucine reversible transport via proton symport, encoded by EDM87475_1 and EDM87476_1.
- H+ [extracellular space] + Inosine [extracellular space] -> H+ [cytosol] + Inosine [cytosol]. Inosine transport in via proton symport, no gene assigned.
- Potassium [extracellular space] -> Potassium [cytosol]. Potassium transport via uniport (facilitated diffusion), encoded by EDM88843_1.
- ATP [cytosol] + H2O [cytosol] + Lactose [extracellular space] -> ADP [cytosol] + H+ [cytosol] + Lactose [cytosol] + Phosphate [cytosol]. Lactose transport via ABC system (import), encoded by EDM85895_1 and EDM87411_1 and EDM87837_1.
- H+ [extracellular space] + L-Leucine [extracellular space] <-> H+ [cytosol] + L-Leucine [cytosol]. L leucine reversible transport via proton symport, encoded by EDM87475_1 and EDM87476_1.
- L-Leucine [periplasm] + Sodium [periplasm] <-> L-Leucine [cytosol] + Sodium [cytosol]. L-leucine transport in via sodium symport, no gene assigned.
- ATP [cytosol] + H2O [cytosol] + Laminaribiose [extracellular space] -> ADP [cytosol] + H+ [cytosol] + Phosphate [cytosol] + Laminaribiose [cytosol]. Laminoribiose transport via ABC-transporter, no gene assigned.
- L-Lactate [cytosol] + Sodium [cytosol] + 2 H+ [extracellular space] + L-Malate [extracellular space] -> 2 H+ [cytosol] + L-Malate [cytosol] + L-Lactate [extracellular space] + Sodium [extracellular space]. Malate HNa lactate antiporter, encoded by EDM88764_1.
- H+ [extracellular space] + L-Malate [extracellular space] <-> H+ [cytosol] + L-Malate [cytosol]. L malate reversible transport via proton symport, encoded by EDM85727_1.
- H+ [periplasm] + L-Malate [periplasm] <-> H+ [cytosol] + L-Malate [cytosol]. Malate transport via diffusion (periplasm to cytosol), no gene assigned.
- ATP [cytosol] + H2O [cytosol] + Maltose [extracellular space] -> ADP [cytosol] + H+ [cytosol] + Maltose [cytosol] + Phosphate [cytosol]. Maltose transport via ABC system (EC 3.6.3.19), encoded by EDM87265_1 and EDM87408_1 and EDM88992_1.
- ATP [cytosol] + H2O [cytosol] + Maltoheptaose [extracellular space] -> ADP [cytosol] + H+ [cytosol] + Maltoheptaose [cytosol] + Phosphate [cytosol]. MALTHPabc, no gene assigned.
- H+ [extracellular space] + D-Mannose 6-phosphate [extracellular space] <-> H+ [cytosol] + D-Mannose 6-phosphate [cytosol]. MAN6P transport inout via proton symport, no gene assigned.
- ATP [cytosol] + H2O [cytosol] + L-Methionine [extracellular space] -> ADP [cytosol] + H+ [cytosol] + L-Methionine [cytosol] + Phosphate [cytosol]. L-methionine transport via ABC system, encoded by EDM85886_1 and EDM85887_1 and EDM85888_1.
- ATP [cytosol] + H2O [cytosol] + Magnesium [extracellular space] -> ADP [cytosol] + H+ [cytosol] + Magnesium [cytosol] + Phosphate [cytosol]. Magnesium transport via ABC system (EC 3.6.3.2), encoded by EDM85417_1.
- Magnesium [extracellular space] -> Magnesium [cytosol]. Magnesium transport in/out via permease (no H+), encoded by EDM88366_1.
- ATP [cytosol] + H2O [cytosol] + Molybdate [extracellular space] -> ADP [cytosol] + H+ [cytosol] + Molybdate [cytosol] + Phosphate [cytosol]. Molybdate transport via ABC system (EC 3.6.3.29), encoded by EDM86109_1 and EDM86110_1 and EDM86111_1.
- H+ [periplasm] + Undecaprenyl diphosphate galactose-rhamnose-mannose-abequose-acetyl [cytosol] -> H+ [cytosol] + Undecaprenyl diphosphate galactose-rhamnose-mannose-abequose-acetyl [periplasm]. O-antigen unit (O5) translocase, no gene assigned.
- Undecaprenyl diphosphate galactose-rhamnose-mannose-abequose-acetyl [periplasm] -> Undecaprenyl diphosphate galactose-rhamnose-mannose-abequose-acetyl [extracellular space]. O-antigen unit (O5) translocase, no gene assigned.
- H+ [periplasm] + Octadecanoate (n-C18:0) [periplasm] -> H+ [cytosol] + Octadecanoate (n-C18:0) [cytosol]. Octadecanoate transport via proton symport, no gene assigned.
- H+ [periplasm] + Octadecenoate (n-C18:1) [periplasm] -> H+ [cytosol] + Octadecenoate (n-C18:1) [cytosol]. Octadecenoate transport via proton symport, no gene assigned.
- H+ [extracellular space] + Phenylacetic acid [extracellular space] <-> H+ [cytosol] + Phenylacetic acid [cytosol]. PACt2r, no gene assigned.
- H+ [extracellular space] + L-Phenylalanine [extracellular space] <-> H+ [cytosol] + L-Phenylalanine [cytosol]. L phenylalanine reversible transport via proton symport, no gene assigned.
- ATP [cytosol] + H2O [cytosol] + Phosphate [extracellular space] -> ADP [cytosol] + H+ [cytosol] + 2 Phosphate [cytosol]. Phosphate transport via ABC system (EC 3.6.3.27), encoded by EDM89371_1 or (EDM89371_1 and EDM89372_1 and EDM89374_1 and EDM89375_1).
- 3 Sodium [extracellular space] + Phosphate [extracellular space] -> 3 Sodium [cytosol] + Phosphate [cytosol]. Phosphate transport in/out via three Na+ symporter, encoded by EDM85686_1.
- ATP [cytosol] + H2O [cytosol] + Putrescine [extracellular space] -> ADP [cytosol] + H+ [cytosol] + Phosphate [cytosol] + Putrescine [cytosol]. Putrescine transport via ABC system (EC 3.6.3.31), encoded by EDM86724_1 and EDM86725_1 and EDM86726_1 and EDM86727_1.
- H+ [extracellular space] + Raffinose [extracellular space] -> H+ [cytosol] + Raffinose [cytosol]. Raffinose transport in via proton symport, no gene assigned.
- ATP [cytosol] + H2O [cytosol] + D-Ribose [extracellular space] -> ADP [cytosol] + H+ [cytosol] + Phosphate [cytosol] + D-Ribose [cytosol]. D-ribose transport via ABC system (EC 3.6.3.17), encoded by (EDM85334_1 and EDM87306_1 and EDM89104_1) or (EDM86417_1 and EDM86419_1 and EDM86420_1 and EDM86421_1).
- H+ [extracellular space] + Riboflavin [extracellular space] -> H+ [cytosol] + Riboflavin [cytosol]. Riboflavin transport in via proton symport, encoded by EDM89300_1.
- 3 H+ [cytosol] + Nicotinamide adenine dinucleotide [cytosol] + Ferredoxin (reduced form 4:2) [cytosol] -> Nicotinamide adenine dinucleotide - reduced [cytosol] + 2 H+ [extracellular space] + Ferredoxin (oxidized form 4:2) [cytosol]. Ferredoxin:NAD oxidoreductase ( 2 protons traslocation), encoded by EDM88294_1 and EDM88295_1 and EDM88297_1 and EDM88299_1 and EDM88300_1 and EDM89214_1.
- ATP [cytosol] + H2O [cytosol] + Spermidine [extracellular space] -> ADP [cytosol] + H+ [cytosol] + Phosphate [cytosol] + Spermidine [cytosol]. Spermidine transport via ABC system (EC 3.6.3.31), encoded by EDM86724_1 and EDM86725_1 and EDM86726_1 and EDM86727_1.
- Sulfur [extracellular space] <-> Sulfur [cytosol]. Sulfur diffusion, spontaneous (no gene).
- Phosphoenolpyruvate [cytosol] + Sucrose [extracellular space] -> Pyruvate [cytosol] + Sucrose 6-phosphate [cytosol]. Sucrose transport via PEP:Pyr PTS, no gene assigned.
- Succinate [cytosol] + L-tartrate [extracellular space] <-> L-tartrate [cytosol] + Succinate [extracellular space]. Tartrate/succinate antiporter, no gene assigned.
- H+ [extracellular space] + Thymine [extracellular space] <-> H+ [cytosol] + Thymine [cytosol]. Thymine transport inout via proton symport, no gene assigned.
- ATP [cytosol] + H2O [cytosol] + Trehalose [extracellular space] -> ADP [cytosol] + H+ [cytosol] + Phosphate [cytosol] + Trehalose [cytosol]. Trehalose  transport via ABC system, no gene assigned.
- Phosphoenolpyruvate [cytosol] + Trehalose [extracellular space] -> Pyruvate [cytosol] + Alpha,alpha'-Trehalose 6-phosphate [cytosol]. Trehalose transport via PEP:Pyr PTS (EC 2.7.1.69), no gene assigned.
- H+ [extracellular space] + Uracil [extracellular space] -> H+ [cytosol] + Uracil [cytosol]. Uracil transport in via proton symport, encoded by EDM86427_1.
- H+ [extracellular space] + Urate [extracellular space] <-> H+ [cytosol] + Urate [cytosol]. Urate permease, encoded by EDM86321_1.
- H+ [extracellular space] + L-Valine [extracellular space] <-> H+ [cytosol] + L-Valine [cytosol]. L valine reversible transport via proton symport, encoded by EDM87475_1 and EDM87476_1.
- H+ [extracellular space] + Xanthine [extracellular space] -> H+ [cytosol] + Xanthine [cytosol]. Xanthine transport in via proton symport, encoded by EDM85516_1 or EDM86321_1.
- ATP [cytosol] + H2O [cytosol] + Xylotriose [extracellular space] -> ADP [cytosol] + H+ [cytosol] + Phosphate [cytosol] + Xylotriose [cytosol]. Xylotriose ABC transport, no gene assigned.
- ATP [cytosol] + H2O [cytosol] + D-Xylose [extracellular space] -> ADP [cytosol] + H+ [cytosol] + Phosphate [cytosol] + D-Xylose [cytosol]. D-xylose transport via ABC system, encoded by (EDM88925_1 and EDM89103_1 and EDM89104_1) or (EDM89135_1 and EDM89140_1 and EDM89141_1).
- ATP [cytosol] + H2O [cytosol] + Xylan (4 backbone units, 1 glcur side chain) [extracellular space] -> ADP [cytosol] + H+ [cytosol] + Phosphate [cytosol] + Xylan (4 backbone units, 1 glcur side chain) [cytosol]. Oligo-xylan ABC transport, no gene assigned.
- ATP [cytosol] + H2O [cytosol] + Xylobiose [extracellular space] -> ADP [cytosol] + H+ [cytosol] + Phosphate [cytosol] + Xylobiose [cytosol]. Xylobiose ABC transport, no gene assigned.
- Zinc [cytosol] + H+ [extracellular space] + Potassium [extracellular space] -> H+ [cytosol] + Potassium [cytosol] + Zinc [extracellular space]. Zinc transport out via antiport, encoded by EDM85515_1.
- H+ [extracellular space] + Nitrite [extracellular space] <-> H+ [cytosol] + Nitrite [cytosol]. Nitrite transport in via proton symport, reversible, encoded by EDM86760_1.
- Nitrite [cytosol] + H+ [extracellular space] -> H+ [cytosol] + Nitrite [extracellular space]. Nitrite transport out via proton antiport, encoded by EDM86760_1.

Subsystem: Transport